One subsystem of Listeria_monocytogenes_FSL_J1-194_SEED_model (yw595/SEED), a genome-scale metabolic model of Listeria monocytogenes: 25 reactions and 22 genes.

1. Deoxyinosine:orthophosphate ribosyltransferase, EC 2.4.2.4
   Phosphate + H+ + Deoxyinosine <=> HYXN + deoxyribose-1-phosphate  (cytosol)
   Genes: (peg.1870) or (peg.1997)

2. inosine:orthophosphate ribosyltransferase, EC 2.4.2.15
   Phosphate + H+ + Inosine <=> HYXN + Ribose 1-phosphate  (cytosol)
   Genes: (peg.1870) or (peg.1997)

3. IMP:pyrophosphate phosphoribosyltransferase, EC 2.4.2.8
   PRPP + HYXN => PPi + IMP  (cytosol)
   Genes: peg.3412

4. IMP:L-aspartate ligase (GDP-forming), EC 6.3.4.4
   GTP + L-Aspartate + IMP => Phosphate + GDP + 2 H+ + Adenylosuccinate  (cytosol)
   Genes: peg.3269

5. N6-(1,2-Dicarboxyethyl)AMP AMP-lyase, EC 4.3.2.2
   Adenylosuccinate <=> AMP + Fumarate  (cytosol)
   Genes: peg.1767

6. IMP:NAD+ oxidoreductase, EC 1.1.1.205
   H2O + NAD + IMP <=> NADH + H+ + XMP  (cytosol)
   Genes: (peg.3074) or (peg.3316)

7. Xanthosine-5'-phosphate:L-glutamine amido-ligase (AMP-forming), EC 6.3.5.2
   H2O + ATP + L-Glutamine + XMP => PPi + AMP + L-Glutamate + H+ + GMP  (cytosol)
   Genes: peg.901

8. Guanosine 5'-monophosphate phosphohydrolase, EC 3.1.3.5
   H2O + GMP => Phosphate + H+ + Guanosine  (cytosol)
   Genes: (peg.2638) or (peg.3628)

9. guanosine:orthophosphate ribosyltransferase, EC 2.4.2.15
   Phosphate + H+ + Guanosine <=> Guanine + Ribose 1-phosphate  (cytosol)
   Genes: (peg.1870) or (peg.1997)

10. GMP:pyrophosphate phosphoribosyltransferase, EC 2.4.2.7
   PRPP + Guanine => PPi + GMP  (cytosol)
   Genes: peg.3412

11. Adenosine:orthophosphate ribosyltransferase, EC 2.4.2.1
   Phosphate + H+ + Adenosine <=> Adenine + Ribose 1-phosphate  (cytosol)
   Genes: (peg.1870) or (peg.1997)

12. AMP:pyrophosphate phosphoribosyltransferase, EC 2.4.2.8
   PRPP + Adenine => PPi + AMP  (cytosol)
   Genes: peg.1447

13. Xanthosine:orthophosphate ribosyltransferase, EC 2.4.2.-, 2.4.2.1
   Phosphate + H+ + Xanthosine <=> XAN + Ribose 1-phosphate  (cytosol)
   Genes: (peg.1870) or (peg.1997)

14. XMP:pyrophosphate phosphoribosyltransferase, EC 2.4.2.8
   PRPP + XAN => PPi + XMP  (cytosol)
   Genes: (peg.1903) or (peg.1904) or (peg.3412)

15. Xanthosine 5'-phosphate phosphohydrolase, EC 3.1.3.5
   H2O + XMP => Phosphate + H+ + Xanthosine  (cytosol)
   Genes: (peg.2638) or (peg.3628)

16. Inosine 5'-monophosphate phosphohydrolase, EC 3.1.3.5
   H2O + IMP => Phosphate + H+ + Inosine  (cytosol)
   Genes: (peg.2638) or (peg.3628)

17. dGTP triphosphohydrolase, EC 3.1.5.1
   H2O + dGTP <=> H+ + Deoxyguanosine + Triphosphate  (cytosol)
   Genes: (peg.122) or (peg.2847) or (peg.2954) or (peg.2955) or (peg.2956)

18. ATP:deoxyguanosine 5'-phosphotransferase, EC 2.7.1.113
   ATP + Deoxyguanosine <=> ADP + dGMP  (cytosol)
   Genes: (peg.1688) or (peg.1689)

19. 2'-Deoxyguanosine 5'-monophosphate phosphohydrolase, EC 3.1.3.5
   H2O + dGMP => Phosphate + H+ + Deoxyguanosine  (cytosol)
   Genes: (peg.2638) or (peg.3628)

20. Adenosine 5'-monophosphate phosphohydrolase, EC 3.1.3.5
   H2O + AMP => Phosphate + H+ + Adenosine  (cytosol)
   Genes: (peg.2638) or (peg.3628)

21. ATP:AMP phosphotransferase, EC 2.7.4.3
   ATP + AMP <=> 2 ADP  (cytosol)
   Genes: peg.2905

22. ATP:nucleoside-diphosphate phosphatransferase, EC 2.7.4.6
   ATP + GDP <=> ADP + GTP  (cytosol)
   Genes: peg.1963

23. ATP:AMP phosphotransferase, EC 2.7.4.3
   ATP + dAMP <=> ADP + dADP  (cytosol)
   Genes: peg.2905

24. 2'-Deoxyadenosine 5'-monophosphate phosphohydrolase, EC 3.1.3.5
   H2O + dAMP => Phosphate + H+ + Deoxyadenosine  (cytosol)
   Genes: (peg.2638) or (peg.3628)

25. ATP:deoxyadenosine 5'-phosphotransferase, EC 2.7.1.76
   ATP + Deoxyadenosine <=> ADP + dAMP  (cytosol)
   Genes: (peg.1688) or (peg.1689)

Subsystem: Purine conversions